Cardiolipin Biosynthesis CL(14:0/14:1(9Z)/20:4(5Z,8Z,11Z,14Z)/22:1(13Z)) (SMP0096411, PW097434)

Organism: Drosophila melanogaster
Category: Metabolite Pathway / Metabolic

Summary
Cardiolipin (CL) is an important component of the inner mitochondrial membrane where it constitutes about 20% of the total lipid composition. It is essential for the optimal function of numerous enzymes that are involved in mitochondrial energy metabolism (Wikipedia). Cardiolipin biosynthesis occurs mainly in the mitochondria, but there also exists an alternative synthesis route for CDP-diacylglycerol that takes place in the endoplasmic reticulum. This second route may supplement this pathway. All membrane-localized enzymes are coloured dark green in the image. First, dihydroxyacetone phosphate (or glycerone phosphate) from glycolysis is used by the cytosolic enzyme glycerol-3-phosphate dehydrogenase [NAD(+)] to synthesize sn-glycerol 3-phosphate. Second, the mitochondrial outer membrane enzyme glycerol-3-phosphate acyltransferase esterifies an acyl-group to the sn-1 position of sn-glycerol 3-phosphate to form 1-acyl-sn-glycerol 3-phosphate (lysophosphatidic acid or LPA). Third, the enzyme 1-acyl-sn-glycerol-3-phosphate acyltransferase converts LPA into phosphatidic acid (PA or 1,2-diacyl-sn-glycerol 3-phosphate) by esterifying an acyl-group to the sn-2 position of the glycerol backbone. PA is then transferred to the inner mitochondrial membrane to continue cardiolipin synthesis. Fourth, magnesium-dependent phosphatidate cytidylyltransferase catalyzes the conversion of PA into CDP-diacylglycerol. Fifth, CDP-diacylglycerol--glycerol-3-phosphate 3-phosphatidyltransferase synthesizes phosphatidylglycerophosphate (PGP). Sixth, phosphatidylglycerophosphatase and protein-tyrosine phosphatase dephosphorylates PGP to form phosphatidylglycerol (PG). Last, cardiolipin synthase catalyzes the synthesis of cardiolipin by transferring a phosphatidyl group from a second CDP-diacylglycerol to PG. It requires a divalent metal cation cofactor.

Proteins
Phosphatidate cytidylyltransferase (CdsA-RA, B6IDT4); BcDNA.GH07066 (mino, Q9Y137); 1-acyl-sn-glycerol-3-phosphate acyltransferase (Agpat1, Q9VYJ4); Glycerol-3-phosphate dehydrogenase [NAD(+)], cytoplasmic (Gpdh, Q9VML0); CDP-diacylglycerol--glycerol-3-phosphate 3-phosphatidyltransferase (PL D, Q9VE36); Phosphatidylglycerophosphatase and protein-tyrosine phosphatase 1 (PTPMT1, Q9VCI6); Probable cardiolipin synthase (CMP-forming) (CLS, Q9VBN4)

Metabolites
CDP-DG(14:0/14:1(9Z)); CDP-DG(20:4(5Z,8Z,11Z,14Z)/22:1(13Z)); CL(14:0/14:1(9Z)/20:4(5Z,8Z,11Z,14Z)/22:1(13Z)); Coenzyme A; Cytidine monophosphate; Cytidine triphosphate; Dihydroxyacetone phosphate; Glycerol 3-phosphate; Hydrogen Ion; LPA(14:0/0:0); Myristoleoyl-CoA; NAD; NADH; PA(14:0/14:1(9Z)); PG(14:0/14:1(9Z)); PGP(14:0/14:1(9Z)); Phosphate; Pyrophosphate; Tetradecanoyl-CoA; Water

Reactions
1. NADH + Dihydroxyacetone phosphate + Hydrogen Ion => NAD + Glycerol 3-phosphate; enzyme: Glycerol-3-phosphate dehydrogenase [NAD(+)], cytoplasmic (Gpdh)
2. Tetradecanoyl-CoA + Glycerol 3-phosphate => Coenzyme A + LPA(14:0/0:0); enzyme: BcDNA.GH07066 (mino)
3. LPA(14:0/0:0) + Myristoleoyl-CoA => Coenzyme A + PA(14:0/14:1(9Z)); enzyme: 1-acyl-sn-glycerol-3-phosphate acyltransferase (Agpat1)
4. Transport: PA(14:0/14:1(9Z)) [Mitochondrial Outer Membrane] => PA(14:0/14:1(9Z)) [Mitochondrial Inner Membrane]
5. PA(14:0/14:1(9Z)) + Cytidine triphosphate => CDP-DG(14:0/14:1(9Z)) + Pyrophosphate; enzyme: Phosphatidate cytidylyltransferase (CdsA-RA); EC 2.7.7.41
6. CDP-DG(14:0/14:1(9Z)) + Glycerol 3-phosphate => Cytidine monophosphate + PGP(14:0/14:1(9Z)); enzyme: CDP-diacylglycerol--glycerol-3-phosphate 3-phosphatidyltransferase (PL D); EC 2.7.8.5
7. Water + PGP(14:0/14:1(9Z)) => PG(14:0/14:1(9Z)) + Phosphate; enzyme: Phosphatidylglycerophosphatase and protein-tyrosine phosphatase 1 (PTPMT1)
8. CDP-DG(20:4(5Z,8Z,11Z,14Z)/22:1(13Z)) + PG(14:0/14:1(9Z)) => Cytidine monophosphate + CL(14:0/14:1(9Z)/20:4(5Z,8Z,11Z,14Z)/22:1(13Z)); enzyme: Probable cardiolipin synthase (CMP-forming) (CLS)

Linked pathways
Glycolysis via Dihydroxyacetone phosphate

References
PMID 21676256, PMID 22409430, PMID 21985965, PMID 10731132, PMID 12537568, PMID 12537572